Pathway: Metabolic pathways - Mycolicibacterium anyangense (part 9 of 9)
KEGG pathway many01100
Organism: Mycolicibacterium anyangense (Prokaryotes > Bacteria > Actinomycetota > Mycolicibacterium)
Genes are placed on KEGG's reference pathway by orthology. The organism may not use every step.

## Further reactions
* Dolichyl phosphate D-mannose <=> GDP-mannose + Dolichyl phosphate. GDP-mannose + Dolichyl phosphate <=> GDP + Dolichyl phosphate D-mannose (R01009, EC 2.4.1.83). Catalysed by dolichol-phosphate mannosyltransferase: ppm1 (MANY_12300).
* D-Ribose <=> D-Ribose 5-phosphate. ATP + D-Ribose <=> ADP + D-Ribose 5-phosphate (R01051, EC 2.7.1.15). Catalysed by ribokinase: rbsK (MANY_20350).
* Butanal <=> Butanoyl-CoA. Butanal + CoA + NAD+ <=> Butanoyl-CoA + NADH + H+ (R01172, EC 1.2.1.10). Catalysed by acetaldehyde dehydrogenase / alcohol dehydrogenase: MANY_44700; acetaldehyde dehydrogenase: mhpF_1, mhpF_2.
* O-Acetyl-L-homoserine <=> L-Homocysteine. O-Acetyl-L-homoserine + Hydrogen sulfide <=> L-Homocysteine + Acetate (R01287, EC 2.5.1.49). Catalysed by O-acetylhomoserine (thiol)-lyase: MANY_51420.
* 5-Methylcytosine <=> Thymine. 5-Methylcytosine + H2O <=> Thymine + Ammonia (R01411, EC 3.5.4.1). Catalysed by cytosine/creatinine deaminase: MANY_20970.
* Cob(I)alamin <=> Cobamide coenzyme. ATP + Cob(I)alamin <=> Triphosphate + Cobamide coenzyme (R01492, EC 2.5.1.17). Catalysed by cob(I)alamin adenosyltransferase: MANY_22740; cob(I)alamin adenosyltransferase: cobO.
* Pyridoxal <=> Pyridoxine. Pyridoxine + NADP+ <=> Pyridoxal + NADPH + H+ (R01708, EC 1.1.1.65). Catalysed by pyridoxine 4-dehydrogenase: MANY_00670.
* Pyridoxal <=> Pyridoxamine. Pyridoxamine + H2O + Oxygen <=> Pyridoxal + Ammonia + Hydrogen peroxide (R01710, EC 1.4.3.5). Catalysed by pyridoxamine 5'-phosphate oxidase: pdxH.
* Pyridoxal <=> Pyridoxine. Pyridoxine + Oxygen <=> Pyridoxal + Hydrogen peroxide (R01711, EC 1.4.3.5). Catalysed by pyridoxamine 5'-phosphate oxidase: pdxH.
* (R)-S-Lactoylglutathione <=> (R)-Lactate. (R)-S-Lactoylglutathione + H2O <=> Glutathione + (R)-Lactate (R01736, EC 3.1.2.6). Catalysed by hydroxyacylglutathione hydrolase: MANY_09220, MANY_42370.
* O-Acetyl-L-homoserine <=> L-Homoserine. Acetyl-CoA + L-Homoserine <=> CoA + O-Acetyl-L-homoserine (R01776, EC 2.3.1.31). Catalysed by homoserine O-acetyltransferase/O-succinyltransferase: metX.
* D-Glucosamine <=> D-Glucosaminide. D-Glucosamine + D-Glucosaminide <=> D-Glucosaminide + H2O (R01966, EC 3.2.1.165). Catalysed by exo-1,4-beta-D-glucosaminidase: MANY_14110.
* O-Acetyl-L-homoserine <=> L-Homocysteine. O-Acetyl-L-homoserine + Thiosulfate + Thioredoxin + H+ <=> L-Homocysteine + Sulfite + Thioredoxin disulfide + Acetate (R02026). Catalysed by cystathionine gamma-synthase: MANY_27270; O-acetylhomoserine (thiol)-lyase: MANY_51420.
* Imidazole-4-acetaldehyde <=> Imidazole-4-acetate. Imidazole-4-acetaldehyde + NAD+ + H2O <=> Imidazole-4-acetate + NADH + H+ (R04065, EC 1.2.1.3). Catalysed by aldehyde dehydrogenase (NAD+): MANY_01660, MANY_02130, MANY_04840, MANY_08400, MANY_14940, MANY_15860, MANY_24610, MANY_24850, MANY_32000, MANY_41320, MANY_42480, MANY_43730.
* N-Methylhistamine <=> Methylimidazole acetaldehyde. N-Methylhistamine + H2O + Oxygen <=> Methylimidazole acetaldehyde + Ammonia + Hydrogen peroxide (R04674, EC 1.4.3.4). Catalysed by monoamine oxidase: MANY_00310, aofH.
* Nicotinamide-beta-riboside <=> Nicotinamide. Nicotinamide-beta-riboside + Orthophosphate <=> Nicotinamide + alpha-D-Ribose 1-phosphate (R02294, EC 2.4.2.1). Catalysed by purine-nucleoside phosphorylase: punA.
* Nicotinamide D-ribonucleotide <=> NAD+. NAD+ + H2O <=> AMP + Nicotinamide D-ribonucleotide (R00103, EC 3.6.1.22, 3.6.1.9). Catalysed by NAD+ diphosphatase: nudC; nucleoside triphosphate diphosphatase: mazG.
* Nicotinamide D-ribonucleotide <=> NAD+. ATP + Nicotinamide D-ribonucleotide <=> Diphosphate + NAD+ (R00137, EC 2.7.7.1, 2.7.7.18). Catalysed by nicotinate-nucleotide adenylyltransferase: nadD; HTH-type transcriptional regulator, transcriptional repressor of NAD biosynthesis genes: nadR.
* Nicotinamide-beta-riboside <=> Nicotinamide D-ribonucleotide. ATP + Nicotinamide-beta-riboside <=> ADP + Nicotinamide D-ribonucleotide (R02324, EC 2.7.1.22). Catalysed by HTH-type transcriptional regulator, transcriptional repressor of NAD biosynthesis genes: nadR.
* Deoxycytidine <=> Deoxyuridine. Deoxycytidine + H2O <=> Deoxyuridine + Ammonia (R02485, EC 3.5.4.5). Catalysed by cytidine deaminase: MANY_51720.
* Deoxyuridine <=> Uracil. Deoxyuridine + Orthophosphate <=> Uracil + 2-Deoxy-D-ribose 1-phosphate (R02484, EC 2.4.2.4, 2.4.2.1). Catalysed by thymidine phosphorylase: deoA; purine-nucleoside phosphorylase: punA.
* Mannitol <=> D-Mannitol 1-phosphate. Protein N(pi)-phospho-L-histidine + Mannitol <=> Protein histidine + D-Mannitol 1-phosphate (R02704, EC 2.7.1.197). Catalysed by mannitol PTS system EIICBA or EIICB component: MANY_44300.
* beta-D-Fructose 6-phosphate <=> alpha-D-Glucose 6-phosphate. alpha-D-Glucose 6-phosphate <=> beta-D-Fructose 6-phosphate (R02740, EC 5.3.1.9). Catalysed by glucose-6-phosphate isomerase: pgi.
* 2-Deoxy-D-ribose 5-phosphate <=> D-Glyceraldehyde 3-phosphate. 2-Deoxy-D-ribose 5-phosphate <=> D-Glyceraldehyde 3-phosphate + Acetaldehyde (R01066, EC 4.1.2.4). Catalysed by deoxyribose-phosphate aldolase: deoC (MANY_47010).
* 2-Deoxy-D-ribose 5-phosphate <=> Deoxyribose. 2-Deoxy-D-ribose 5-phosphate + ADP <=> Deoxyribose + ATP (R02750, EC 2.7.1.15). Catalysed by ribokinase: rbsK.
* 3-Oxoacyl-[acyl-carrier protein] <=> (3R)-3-Hydroxyacyl-[acyl-carrier protein]. (3R)-3-Hydroxyacyl-[acyl-carrier protein] + NADP+ <=> 3-Oxoacyl-[acyl-carrier protein] + NADPH + H+ (R02767, EC 1.1.1.100). Catalysed by 3-oxoacyl-[acyl-carrier protein] reductase: MANY_01780, fabG_1, fabG_2, fabG_4, MANY_26920, MANY_30090, fabG_5, MANY_32900, MANY_34750, fabG_8, MANY_40110, MANY_40960, MANY_41180, fabG4, MANY_45410.
* UDP-N-acetylmuramoyl-L-alanine <=> UDP-N-acetylmuramoyl-L-alanyl-D-glutamate. ATP + UDP-N-acetylmuramoyl-L-alanine + D-Glutamate <=> ADP + Orthophosphate + UDP-N-acetylmuramoyl-L-alanyl-D-glutamate (R02783, EC 6.3.2.9). Catalysed by UDP-N-acetylmuramoylalanine--D-glutamate ligase: murD (MANY_17900).
* UDP-N-acetylmuramoyl-L-alanyl-gamma-D-glutamyl-L-lysine <=> UDPMurNAc(oyl-L-Ala-D-gamma-Glu-L-Lys-D-Ala-D-Ala). ATP + UDP-N-acetylmuramoyl-L-alanyl-gamma-D-glutamyl-L-lysine + D-Alanyl-D-alanine <=> ADP + Orthophosphate + UDPMurNAc(oyl-L-Ala-D-gamma-Glu-L-Lys-D-Ala-D-Ala) (R04573, EC 6.3.2.10). Catalysed by UDP-N-acetylmuramoyl-tripeptide--D-alanyl-D-alanine ligase: murF.
* UDPMurNAc(oyl-L-Ala-D-gamma-Glu-L-Lys-D-Ala-D-Ala) <=> MurAc(oyl-L-Ala-D-gamma-Glu-L-Lys-D-Ala-D-Ala)-diphospho-undecaprenol. UDPMurNAc(oyl-L-Ala-D-gamma-Glu-L-Lys-D-Ala-D-Ala) + di-trans,poly-cis-Undecaprenyl phosphate <=> UMP + MurAc(oyl-L-Ala-D-gamma-Glu-L-Lys-D-Ala-D-Ala)-diphospho-undecaprenol (R05629, EC 2.7.8.13). Catalysed by phospho-N-acetylmuramoyl-pentapeptide-transferase: mraY_1, mraY_2.
* MurAc(oyl-L-Ala-D-gamma-Glu-L-Lys-D-Ala-D-Ala)-diphospho-undecaprenol <=> Undecaprenyl-diphospho-N-acetylmuramoyl-(N-acetylglucosamine)-L-alanyl-gamma-D-glutamyl-L-lysyl-D-alanyl-D-alanine. MurAc(oyl-L-Ala-D-gamma-Glu-L-Lys-D-Ala-D-Ala)-diphospho-undecaprenol + UDP-N-acetyl-alpha-D-glucosamine <=> Undecaprenyl-diphospho-N-acetylmuramoyl-(N-acetylglucosamine)-L-alanyl-gamma-D-glutamyl-L-lysyl-D-alanyl-D-alanine + UDP (R05662, EC 2.4.1.227). Catalysed by UDP-N-acetylglucosamine--N-acetylmuramyl-(pentapeptide) pyrophosphoryl-undecaprenol N-acetylglucosamine transferase: murG.
* Undecaprenyl-diphospho-N-acetylmuramoyl-(N-acetylglucosamine)-L-alanyl-gamma-D-glutamyl-L-lysyl-D-alanyl-D-alanine <=> Undecaprenyl-diphospho-N-acetylmuramoyl-(N-acetylglucosamine)-L-alanyl-D-isoglutaminyl-L-lysyl-D-alanyl-D-alanine. ATP + Undecaprenyl-diphospho-N-acetylmuramoyl-(N-acetylglucosamine)-L-alanyl-gamma-D-glutamyl-L-lysyl-D-alanyl-D-alanine + Ammonia <=> ADP + Orthophosphate + Undecaprenyl-diphospho-N-acetylmuramoyl-(N-acetylglucosamine)-L-alanyl-D-isoglutaminyl-L-lysyl-D-alanyl-D-alanine (R05030, EC 6.3.5.13). Catalysed by lipid II isoglutaminyl synthase (glutamine-hydrolysing): MANY_35170; lipid II isoglutaminyl synthase (glutamine-hydrolysing): MANY_35160.
* XTP <=> Xanthosine 5'-phosphate. XTP + H2O <=> Xanthosine 5'-phosphate + Diphosphate (R02720, EC 3.6.1.66). Catalysed by XTP/dITP diphosphohydrolase: rdgB.
* 5-Hydroxyindoleacetaldehyde <=> Serotonin. Serotonin + H2O + Oxygen <=> 5-Hydroxyindoleacetaldehyde + Ammonia + Hydrogen peroxide (R02908, EC 1.4.3.4). Catalysed by monoamine oxidase: MANY_00310, aofH.
* Pantetheine <=> Pantetheine 4'-phosphate. ATP + Pantetheine <=> ADP + Pantetheine 4'-phosphate (R02971, EC 2.7.1.33). Catalysed by type I pantothenate kinase: coaA; type III pantothenate kinase: coaX.
* 3-Mercaptolactate <=> Mercaptopyruvate. 3-Mercaptolactate + NAD+ <=> Mercaptopyruvate + NADH + H+ (R03104, EC 1.1.1.27). Catalysed by L-lactate dehydrogenase: ldh.
* UDP-N-acetylmuramoyl-L-alanine <=> UDP-N-acetylmuramate. ATP + UDP-N-acetylmuramate + L-Alanine <=> ADP + Orthophosphate + UDP-N-acetylmuramoyl-L-alanine (R03193, EC 6.3.2.8). Catalysed by UDP-N-acetylmuramate--alanine ligase: murC (MANY_17870).
* O-Acetyl-L-homoserine <=> L-Cystathionine. O-Acetyl-L-homoserine + L-Cysteine <=> L-Cystathionine + Acetate (R03217, EC 2.5.1.48). Catalysed by cystathionine gamma-synthase: MANY_27270.
* 4-Trimethylammoniobutanal <=> 4-Trimethylammoniobutanoate. 4-Trimethylammoniobutanal + NAD+ + H2O <=> 4-Trimethylammoniobutanoate + NADH + H+ (R03283, EC 1.2.1.3). Catalysed by aldehyde dehydrogenase (NAD+): MANY_01660, MANY_02130, MANY_04840, MANY_08400, MANY_14940, MANY_15860, MANY_24610, MANY_24850, MANY_32000, MANY_41320, MANY_42480, MANY_43730.
* 3-(2,3-Dihydroxyphenyl)propanoate <=> 2-Hydroxy-6-oxonona-2,4-diene-1,9-dioate. 3-(2,3-Dihydroxyphenyl)propanoate + Oxygen <=> 2-Hydroxy-6-oxonona-2,4-diene-1,9-dioate (R04376, EC 1.13.11.16). Catalysed by 2,3-dihydroxyphenylpropionate 1,2-dioxygenase: mhpB.
* L-Hydroxylysine <=> 5-Phosphooxy-L-lysine. GTP + L-Hydroxylysine <=> GDP + 5-Phosphooxy-L-lysine (R03378, EC 2.7.1.81). Catalysed by hydroxylysine kinase: MANY_47470.
* 2-Carboxy-2,5-dihydro-5-oxofuran-2-acetate <=> 2-Oxo-2,3-dihydrofuran-5-acetate. 2-Carboxy-2,5-dihydro-5-oxofuran-2-acetate <=> 2-Oxo-2,3-dihydrofuran-5-acetate + CO2 (R03470, EC 4.1.1.44). Catalysed by 4-carboxymuconolactone decarboxylase: pcaC_2 (MANY_31970), MANY_34130.
* Carbamate <=> Carbamoyl phosphate. ATP + Carbamate <=> ADP + Carbamoyl phosphate (R01395, EC 2.7.2.2, 6.3.5.5). Catalysed by carbamate kinase: MANY_21350; carbamoyl-phosphate synthase large subunit: carB; carbamoyl-phosphate synthase small subunit: carA.
* D-Allose 6-phosphate <=> D-Allulose 6-phosphate (R09030, EC 5.3.1.6). Catalysed by ribose 5-phosphate isomerase B: rpiB, derI1.
* L-Selenocysteine <=> L-Alanine + Hydrogen selenide. L-Selenocysteine + Reduced acceptor <=> Hydrogen selenide + L-Alanine + Acceptor (R03599, EC 4.4.1.16). Catalysed by cysteine desulfurase / selenocysteine lyase: csd (MANY_10710), MANY_13110, csd1 (MANY_35910).
* Aminoacetone <=> Methylglyoxal. Aminoacetone + H2O + Oxygen <=> Methylglyoxal + Ammonia + Hydrogen peroxide (R02529, EC 1.4.3.21, 1.4.3.4). Catalysed by monoamine oxidase: MANY_00310, aofH; primary-amine oxidase: MANY_05140.
* Phylloquinone <=> Phylloquinol. Phylloquinone + NADH + H+ <=> Phylloquinol + NAD+ (R03816, EC 1.6.5.2). Catalysed by NAD(P)H dehydrogenase (quinone): MANY_39920.
* Glutaminyl-tRNA <=> L-Glutamyl-tRNA(Gln). Glutaminyl-tRNA + L-Glutamate + Orthophosphate + ADP <=> L-Glutamyl-tRNA(Gln) + L-Glutamine + ATP + H2O (R03905, EC 6.3.5.7). Catalysed by aspartyl-tRNA(Asn)/glutamyl-tRNA(Gln) amidotransferase subunit A: gatA (MANY_03550); aspartyl-tRNA(Asn)/glutamyl-tRNA(Gln) amidotransferase subunit B: gatB (MANY_03580); aspartyl-tRNA(Asn)/glutamyl-tRNA(Gln) amidotransferase subunit C: gatC (MANY_03540).
* 3-Hydroxyisovaleryl-CoA <=> 3-Methylcrotonyl-CoA. 3-Hydroxyisovaleryl-CoA <=> 3-Methylcrotonyl-CoA + H2O (R04137, EC 4.2.1.17). Catalysed by enoyl-CoA hydratase: echA17, echA12_2, MANY_21400, echA8; 3-hydroxyacyl-CoA dehydrogenase / enoyl-CoA hydratase / 3-hydroxybutyryl-CoA epimerase: fadB_1.
* alpha-D-Galactosyl-(1->4)-beta-D-galactosyl-(1->4)-beta-D-glucosyl-(1<->1)-ceramide <=> Lactosylceramide. alpha-D-Galactosyl-(1->4)-beta-D-galactosyl-(1->4)-beta-D-glucosyl-(1<->1)-ceramide + H2O <=> D-Galactose + Lactosylceramide (R03618, EC 3.2.1.22). Catalysed by alpha-galactosidase: MANY_36280.
* (2S,3S)-3-Hydroxy-2-methylbutanoyl-CoA <=> 2-Methylacetoacetyl-CoA. (2S,3S)-3-Hydroxy-2-methylbutanoyl-CoA + NAD+ <=> 2-Methylacetoacetyl-CoA + NADH + H+ (R04203, EC 1.1.1.35). Catalysed by 3-hydroxyacyl-CoA dehydrogenase / enoyl-CoA hydratase / 3-hydroxybutyryl-CoA epimerase: fadB_1.
* (2S,3S)-3-Hydroxy-2-methylbutanoyl-CoA <=> 2-Methylbut-2-enoyl-CoA. (2S,3S)-3-Hydroxy-2-methylbutanoyl-CoA <=> 2-Methylbut-2-enoyl-CoA + H2O (R04204, EC 4.2.1.17). Catalysed by enoyl-CoA hydratase: echA17, echA12_2, MANY_21400, echA8; 3-hydroxyacyl-CoA dehydrogenase / enoyl-CoA hydratase / 3-hydroxybutyryl-CoA epimerase: fadB_1.
* 2-Methylbut-2-enoyl-CoA <=> (S)-2-Methylbutanoyl-CoA. (S)-2-Methylbutanoyl-CoA + Acceptor <=> 2-Methylbut-2-enoyl-CoA + Reduced acceptor (R03172, EC 1.3.8.1, 1.3.8.5, 1.3.8.7). Catalysed by butyryl-CoA dehydrogenase: MANY_41000; acyl-CoA dehydrogenase: MANY_00580, MANY_00680, MANY_01790, MANY_08060, MANY_08170, MANY_08770, MANY_21870, MANY_26040, MANY_27600, fadE13, MANY_35830, fadE1, MANY_42580, MANY_43650, acd_3, acd_5; short-chain 2-methylacyl-CoA dehydrogenase: MANY_21480.
* 4-Hydroxyphenylethanol <=> 4-Hydroxyphenylacetaldehyde. 4-Hydroxyphenylethanol + NAD+ <=> 4-Hydroxyphenylacetaldehyde + NADH + H+ (R04304, EC 1.1.1.90). Catalysed by aryl-alcohol dehydrogenase: MANY_26330.
* O-1-Alk-1-enyl-2-acyl-sn-glycero-3-phosphoethanolamine <=> 1-Alkenyl-2-acylglycerol. O-1-Alk-1-enyl-2-acyl-sn-glycero-3-phosphoethanolamine + H2O <=> 1-Alkenyl-2-acylglycerol + Ethanolamine phosphate (R07381, EC 3.1.4.3). Catalysed by phospholipase C: plcC.
* 3-(3-Hydroxyphenyl)propanoic acid <=> 3-(2,3-Dihydroxyphenyl)propanoate. 3-(3-Hydroxyphenyl)propanoic acid + Oxygen + NADH + H+ <=> 3-(2,3-Dihydroxyphenyl)propanoate + H2O + NAD+ (R06786, EC 1.14.13.127). Catalysed by 3-(3-hydroxy-phenyl)propionate hydroxylase: mhpA_1, mhpA_2.
* 5-Hydroxyindoleacetaldehyde <=> 5-Hydroxyindoleacetate. 5-Hydroxyindoleacetaldehyde + NAD+ + H2O <=> 5-Hydroxyindoleacetate + H+ + NADH (R04903, EC 1.2.1.3). Catalysed by aldehyde dehydrogenase (NAD+): MANY_01660, MANY_02130, MANY_04840, MANY_08400, MANY_14940, MANY_15860, MANY_24610, MANY_24850, MANY_32000, MANY_41320, MANY_42480, MANY_43730.
* 5-Hydroxykynurenamine <=> 4,6-Dihydroxyquinoline. 5-Hydroxykynurenamine + H2O + Oxygen <=> 4,6-Dihydroxyquinoline + Ammonia + Hydrogen peroxide + H2O (R04908, EC 1.4.3.4). Catalysed by monoamine oxidase: MANY_00310, aofH.
* 5-Hydroxykynurenamine <=> 5-Hydroxykynurenine. 5-Hydroxykynurenamine + CO2 <=> 5-Hydroxykynurenine (R04909, EC 4.1.1.28). Catalysed by aromatic-L-amino-acid/L-tryptophan decarboxylase: MANY_33210.
* Se-Methyl-L-selenocysteine <=> Methaneselenol. Se-Methyl-L-selenocysteine + H2O <=> Pyruvate + Ammonia + Methaneselenol (R09366, EC 4.4.1.1). Catalysed by cystathionine gamma-lyase: MANY_04020.
* L-Selenocysteine <=> L-Selenocystathionine. O-Phosphorylhomoserine + L-Selenocysteine <=> L-Selenocystathionine + Orthophosphate (R04944, EC 2.5.1.48). Catalysed by cystathionine gamma-synthase: MANY_27270.
* Selenohomocysteine <=> L-Selenomethionine. Selenohomocysteine + 5-Methyltetrahydropteroyltri-L-glutamate <=> L-Selenomethionine + Tetrahydropteroyltri-L-glutamate (R09365, EC 2.1.1.13). Catalysed by 5-methyltetrahydrofolate--homocysteine methyltransferase: metH.
* L-Selenomethionine <=> Methaneselenol. L-Selenomethionine + H2O <=> Methaneselenol + Ammonia + 2-Oxobutanoate (R04770, EC 4.4.1.1). Catalysed by cystathionine gamma-lyase: MANY_04020.
* L-Selenomethionine <=> Selenomethionyl-tRNA(Met). ATP + L-Selenomethionine + tRNA(Met) <=> AMP + Diphosphate + Selenomethionyl-tRNA(Met) (R04773, EC 6.1.1.10). Catalysed by methionyl-tRNA synthetase: metG (MANY_28500).
* L-Selenocysteine <=> L-Selenocystathionine. O-Succinyl-L-homoserine + L-Selenocysteine <=> L-Selenocystathionine + Succinate (R04946, EC 2.5.1.48). Catalysed by cystathionine gamma-synthase: MANY_27270.
* trans-3-Chloroacrylic acid <=> trans-3-Chloroallyl aldehyde. trans-3-Chloroallyl aldehyde + H2O <=> trans-3-Chloroacrylic acid + 2 H+ (R05237, EC 1.2.1.3). Catalysed by aldehyde dehydrogenase (NAD+): MANY_01660, MANY_02130, MANY_04840, MANY_08400, MANY_14940, MANY_15860, MANY_24610, MANY_24850, MANY_32000, MANY_41320, MANY_42480, MANY_43730.
* trans-3-Chloroallyl aldehyde <=> trans-3-Chloro-2-propene-1-ol. trans-3-Chloro-2-propene-1-ol + NAD+ <=> trans-3-Chloroallyl aldehyde + NADH + H+ (R05233, EC 1.1.1.1). Catalysed by alcohol dehydrogenase: MANY_44690; S-(hydroxymethyl)glutathione dehydrogenase / alcohol dehydrogenase: MANY_24020, MANY_32070; acetaldehyde dehydrogenase / alcohol dehydrogenase: MANY_44700; alcohol dehydrogenase, propanol-preferring: adhA_1, adhP, adhA_2.
* trans-3-Chloro-2-propene-1-ol <=> trans-1,3-Dichloropropene. trans-1,3-Dichloropropene + H2O <=> trans-3-Chloro-2-propene-1-ol + Hydrochloric acid (R05367, EC 3.8.1.5). Catalysed by haloalkane dehalogenase: MANY_06450, dhaA (MANY_09360), MANY_35460.
* cis-3-Chloroacrylic acid <=> cis-3-Chloroallyl aldehyde. cis-3-Chloroallyl aldehyde + H2O <=> cis-3-Chloroacrylic acid + 2 H+ (R05238, EC 1.2.1.3). Catalysed by aldehyde dehydrogenase (NAD+): MANY_01660, MANY_02130, MANY_04840, MANY_08400, MANY_14940, MANY_15860, MANY_24610, MANY_24850, MANY_32000, MANY_41320, MANY_42480, MANY_43730.
* cis-3-Chloroallyl aldehyde <=> cis-3-Chloro-2-propene-1-ol. cis-3-Chloro-2-propene-1-ol + NAD+ <=> cis-3-Chloroallyl aldehyde + NADH + H+ (R05234, EC 1.1.1.1). Catalysed by alcohol dehydrogenase: MANY_44690; S-(hydroxymethyl)glutathione dehydrogenase / alcohol dehydrogenase: MANY_24020, MANY_32070; acetaldehyde dehydrogenase / alcohol dehydrogenase: MANY_44700; alcohol dehydrogenase, propanol-preferring: adhA_1, adhP, adhA_2.
* cis-3-Chloro-2-propene-1-ol <=> cis-1,3-Dichloropropene. cis-1,3-Dichloropropene + H2O <=> cis-3-Chloro-2-propene-1-ol + Hydrochloric acid (R05368, EC 3.8.1.5). Catalysed by haloalkane dehalogenase: MANY_06450, dhaA, MANY_35460.
* Chloroacetic acid <=> Chloroacetaldehyde. Chloroacetaldehyde + NAD+ + H2O <=> Chloroacetic acid + NADH + H+ (R05286, EC 1.2.1.3). Catalysed by aldehyde dehydrogenase (NAD+): MANY_01660, MANY_02130, MANY_04840, MANY_08400, MANY_14940, MANY_15860, MANY_24610, MANY_24850, MANY_32000, MANY_41320, MANY_42480, MANY_43730.
* 2-Chloroethanol <=> 1,2-Dichloroethane. 1,2-Dichloroethane + H2O <=> 2-Chloroethanol + Hydrochloric acid (R05284, EC 3.8.1.5). Catalysed by haloalkane dehalogenase: MANY_06450, dhaA, MANY_35460.
* Chloroacetic acid <=> Glycolate. Chloroacetic acid + H2O <=> Glycolate + Hydrochloric acid (R05287, EC 3.8.1.2). Catalysed by 2-haloacid dehalogenase: MANY_42520.
* Adipyl-CoA <=> 5-Carboxy-2-pentenoyl-CoA. Adipyl-CoA + FAD <=> 5-Carboxy-2-pentenoyl-CoA + FADH2 (R06943, EC 1.3.99.-). Catalysed by acyl-CoA dehydrogenase: MANY_30830.
* cis-2-Chloro-4-carboxymethylenebut-2-en-1,4-olide <=> 2-Chloromaleylacetate. cis-2-Chloro-4-carboxymethylenebut-2-en-1,4-olide + H2O <=> 2-Chloromaleylacetate (R05511, EC 3.1.1.45). Catalysed by carboxymethylenebutenolidase: MANY_06520, MANY_14610.
* Biuret <=> Urea-1-carboxylate. Biuret + H2O <=> Urea-1-carboxylate + Ammonia (R05563, EC 3.5.1.84). Catalysed by biuret amidohydrolase: MANY_15720, MANY_21380.
* Cobalt-precorrin 3 <=> Cobalt-precorrin 4. Cobalt-precorrin 3 + S-Adenosyl-L-methionine <=> Cobalt-precorrin 4 + S-Adenosyl-L-homocysteine (R05809, EC 2.1.1.131). Catalysed by precorrin-2 C20-methyltransferase / precorrin-3B C17-methyltransferase: MANY_16970.
* L-Allothreonine <=> Glycine. L-Allothreonine <=> Glycine + Acetaldehyde (R06171, EC 4.1.2.48). Catalysed by threonine aldolase: ltaE.
* 4'-Hydroxyacetophenone <=> 4-Hydroxyphenyl acetate. 4'-Hydroxyacetophenone + NADPH + H+ + Oxygen <=> 4-Hydroxyphenyl acetate + NADP+ + H2O (R06892, EC 1.14.13.84). Catalysed by 4-hydroxyacetophenone monooxygenase: MANY_43550.
* 4-Fluoromuconolactone <=> 2-Maleylacetate. 4-Fluoromuconolactone + H2O <=> 2-Maleylacetate + Hydrofluoric acid (R08121, EC 3.1.1.45). Catalysed by carboxymethylenebutenolidase: MANY_06520, MANY_14610.
* 1D-chiro-Inositol <=> 1-Keto-D-chiro-inositol. 1D-chiro-Inositol + NAD+ <=> 1-Keto-D-chiro-inositol + NADH + H+ (R09951, EC 1.1.1.369). Catalysed by myo-inositol 2-dehydrogenase / D-chiro-inositol 1-dehydrogenase: MANY_20620, iolG.
* Linamarin <=> Acetone cyanohydrin. Linamarin + H2O <=> Acetone cyanohydrin + beta-D-Glucose (R10040, EC 3.2.1.21). Catalysed by beta-glucosidase: MANY_50630.
* Biotin sulfoxide <=> Biotin. Biotin sulfoxide + NADPH + H+ <=> Biotin + NADP+ + H2O (R10127, EC 1.-.-.-). Catalysed by biotin/methionine sulfoxide reductase: MANY_07020.
* (S)-2-Aminobutanoate <=> 2-Oxobutanoate. (S)-2-Aminobutanoate + 2-Oxoglutarate <=> 2-Oxobutanoate + L-Glutamate (R10991, EC 2.6.1.42). Catalysed by branched-chain amino acid aminotransferase: ilvE.
* (S)-2-Aminobutanoate <=> gamma-L-Glutamyl-L-2-aminobutyrate. ATP + L-Glutamate + (S)-2-Aminobutanoate <=> ADP + Orthophosphate + gamma-L-Glutamyl-L-2-aminobutyrate (R10993, EC 6.3.2.2). Catalysed by glutamate---cysteine ligase: egtA.
* Oxamate <=> Oxalate. Oxamate + H2O <=> Oxalate + Ammonia (R11617, EC 3.5.1.126). Catalysed by oxamate amidohydrolase: ggt (MANY_51590).
* Triacylated phosphatidyl-myo-inositol tetramannoside <=> Triacylated phosphatidyl-myo-inositol pentamannoside. beta-D-Mannosylphosphodecaprenol + Triacylated phosphatidyl-myo-inositol tetramannoside <=> Decaprenol phosphate + Triacylated phosphatidyl-myo-inositol pentamannoside (R11997, EC 2.4.1.-). Catalysed by alpha-1,2-mannosyltransferase: pimE (MANY_25800).
* Bilirubin <=> Biliverdin. Bilirubin + Oxidised coenzyme F420-(gamma-Glu)n <=> Biliverdin + Reduced coenzyme F420-(gamma-Glu)n (R12481, EC 1.3.98.-). Catalysed by F420H(2)-dependent biliverdin reductase: MANY_17020.
* Daidzin <=> Daidzein. Daidzin + H2O <=> Daidzein + beta-D-Glucose (R13051, EC 3.2.1.21). Catalysed by beta-glucosidase: MANY_50630.
* Triuret <=> 1-Carboxybiuret. Triuret + H2O <=> 1-Carboxybiuret + Ammonia (R13636, EC 3.5.2.-). Catalysed by triuret hydrolase: MANY_21380.
* 1,3,4,6-Tetrachloro-1,4-cyclohexadiene + H2O <=> 2,4,5-Trichloro-2,5-cyclohexadiene-1-ol + Hydrochloric acid (R05369, EC 3.8.1.5). Catalysed by haloalkane dehalogenase: MANY_06450, dhaA, MANY_35460.
* 2,4,5-Trichloro-2,5-cyclohexadiene-1-ol + H2O <=> 2,5-Dichloro-2,5-cyclohexadiene-1,4-diol + Hydrochloric acid (R05370, EC 3.8.1.5). Catalysed by haloalkane dehalogenase: MANY_06450, dhaA, MANY_35460.

## Other genes on the map
* MANY_27200: steroid Delta-isomerase [K01822; EC 5.3.3.1]
* MANY_32080: hypothetical protein [K01822; EC 5.3.3.1]
* MANY_32480: hypothetical protein [K01822; EC 5.3.3.1]
* atpB (MANY_22830): ATP synthase subunit a [K02108]
* atpFH (MANY_22800): ATP synthase subunit b-delta [K02109, K02113]
* atpF (MANY_22810): ATP synthase subunit b [K02109]
* MANY_22820: ATP synthase subunit c [K02110]
* atpA (MANY_22790): ATP synthase subunit alpha [K02111; EC 7.1.2.2, 7.2.2.1]
* atpD (MANY_22770): ATP synthase subunit beta [K02112; EC 7.1.2.2, 7.2.2.1]
* atpC (MANY_22760): ATP synthase epsilon chain [K02114]
* atpG (MANY_22780): ATP synthase gamma chain [K02115]
* ctaD_1 (MANY_03190): putative cytochrome c oxidase subunit 1 [K02274; EC 7.1.1.9]
* MANY_10040: cytochrome c oxidase subunit 1 [K02274; EC 7.1.1.9]
* ctaD_2 (MANY_41610): putative cytochrome c oxidase subunit 1 [K02274; EC 7.1.1.9]
* MANY_18320: cytochrome c oxidase subunit II [K02275; EC 7.1.1.9]
* MANY_18240: cytochrome b [K02276; EC 7.1.1.9]
* nagB_1 (MANY_10310): glucosamine-6-phosphate deaminase [K02564; EC 3.5.99.6]
* nagB_2 (MANY_40750): glucosamine-6-phosphate deaminase [K02564; EC 3.5.99.6]
* pbpB (MANY_17940): penicillin-binding protein PbpB [K03587; EC 3.4.16.4]
* ndh_1 (MANY_15080): NADH dehydrogenase [K03885; EC 1.6.5.9]
* MANY_15810: dehydrogenase [K03885; EC 1.6.5.9]
* ndh_2 (MANY_28510): NADH dehydrogenase [K03885; EC 1.6.5.9]
* MANY_18250: ubiquinol-cytochrome [K03889; EC 7.1.1.8]
* MANY_18260: ubiquinol-cytochrome c reductase iron-sulfur subunit [K03890; EC 7.1.1.8]
* MANY_18270: ubiquinol-cytochrome c reductase cytochrome b subunit [K03891; EC 7.1.1.8]
* pbpA (MANY_38350): penicillin-binding protein [K05364]
* MANY_04410: D-alanyl-D-alanine carboxypeptidase [K07258; EC 3.4.16.4]
* dacB2 (MANY_04430): D-alanyl-D-alanine carboxypeptidase [K07258; EC 3.4.16.4]
* MANY_51500: D-alanyl-D-alanine carboxypeptidase [K07258; EC 3.4.16.4]
* dacB (MANY_33690): D-alanyl-D-alanine carboxypeptidase [K07259; EC 3.4.16.4, 3.4.21.-]
* MANY_40690: D-alanyl-D-alanine carboxypeptidase [K07260; EC 3.4.17.14]
* MANY_00020: hypothetical protein [K10531; EC 1.14.13.195, 1.14.13.196]
* MANY_54110: L-ornithine 5-monooxygenase [K10531; EC 1.14.13.195, 1.14.13.196]
* aftA (MANY_36140): arabinofuranosyltransferase AftA [K13686; EC 2.4.2.46]
* MANY_36380: membrane protein [K13687; EC 2.4.2.-]
* MANY_16840: mannosyltransferase [K14340; EC 2.4.1.-]
* MANY_41850: fatty acid desaturase [K22769; EC 1.14.19.-]
* MANY_48460: fatty acid desaturase [K22769; EC 1.14.19.-]
* MANY_53080: stearoyl-CoA 9-desaturase [K22769; EC 1.14.19.-]
* MANY_41840: oxidoreductase [K22770]
* MANY_53070: stearoyl-CoA 9-desaturase [K22770]
* ctaF (MANY_18310): cytochrome c oxidase polypeptide 4 [K27109; EC 7.1.1.9]
* MANY_52620: hypothetical protein [K27775]

## Modules complete in this genome
* Valine/isoleucine biosynthesis, pyruvate => valine / 2-oxobutanoate => isoleucine (M00019)
* Serine biosynthesis, glycerate-3P => serine (M00020)
* Shikimate pathway, phosphoenolpyruvate + erythrose-4P => chorismate (M00022)
* GABA (gamma-Aminobutyrate) shunt (M00027)
* C10-C20 isoprenoid biosynthesis, bacteria (M00364)
* C10-C20 isoprenoid biosynthesis, archaea (M00365)
* Histidine biosynthesis, PRPP => histidine (M00026)
* Ornithine biosynthesis, glutamate => ornithine (M00028)
* De novo purine biosynthesis, PRPP + glutamine => IMP (M00048)
* Adenine ribonucleotide biosynthesis, IMP => ADP,ATP (M00049)
* Guanine ribonucleotide biosynthesis, IMP => GDP,GTP (M00050)
* Pyrimidine ribonucleotide biosynthesis, UMP => UDP/UTP,CDP/CTP (M00052)
* Deoxyribonucleotide biosynthesis, ADP/GDP/CDP/UDP => dATP/dGTP/dCTP/dUTP (M00053)
* beta-Oxidation, acyl-CoA synthesis (M00086)
* Cysteine biosynthesis, homocysteine + serine => cysteine (M00338)
* NADH:quinone oxidoreductase, prokaryotes (M00144)
* Succinate dehydrogenase, prokaryotes (M00149)
* Citrate cycle, first carbon oxidation, oxaloacetate => 2-oxoglutarate (M00010)
* Citrate cycle, second carbon oxidation, 2-oxoglutarate => oxaloacetate (M00011)
* Glycolysis, core module involving three-carbon compounds (M00002)
* Gluconeogenesis, oxaloacetate => fructose-6P (M00003)
* Pentose phosphate pathway (Pentose phosphate cycle) (M00004)
* PRPP biosynthesis, ribose-5P => PRPP (M00005)
* Pentose phosphate pathway, oxidative phase, glucose-6P => ribulose-5P (M00006)
* Glycolysis (Embden-Meyerhof pathway), glucose => pyruvate (M00001)
* NAD biosynthesis, aspartate => quinolinate => NAD (M00115)
* Pentose phosphate pathway, non-oxidative phase, fructose-6P => ribose-5P (M00007)
* Citrate cycle (TCA cycle, Krebs cycle) (M00009)
* Proline biosynthesis, glutamate => proline (M00015)
* Lysine biosynthesis, succinyl-DAP pathway, aspartate => lysine (M00016)
* Threonine biosynthesis, aspartate => homoserine => threonine (M00018)
* Coenzyme A biosynthesis, pantothenate => CoA (M00120)
* Cobalamin biosynthesis, cobyrinate a,c-diamide => cobalamin (M00122)
* Biotin biosynthesis, pimeloyl-ACP/CoA => biotin (M00123)
* C5 isoprenoid biosynthesis, non-mevalonate pathway (M00096)
* Lycopene biosynthesis, geranylgeranyl-PP => lycopene (M00097)
* Acylglycerol degradation (M00098)
* Propanoyl-CoA metabolism, propanoyl-CoA => succinyl-CoA (M00741)
* Assimilatory sulfate reduction, sulfate => H2S (M00176)
* Trans-cinnamate degradation, trans-cinnamate => acetyl-CoA (M00545)
* Purine degradation, xanthine => urea (M00546)
* Cytochrome bc1 complex respiratory unit (M00151)
* Cytochrome c oxidase, prokaryotes (M00155)
* UDP-Glc biosynthesis, Glc => UDP-Glc (M00549)
* Glycine cleavage system (M00621)
* Isoleucine biosynthesis, threonine => 2-oxobutanoate => isoleucine (M00570)
* F-type ATPase, prokaryotes and chloroplasts (M00157)
* Phosphate acetyltransferase-acetate kinase pathway, acetyl-CoA => acetate (M00579)
* Leucine biosynthesis, 2-oxoisovalerate => 2-oxoisocaproate (M00432)
* Fatty acid biosynthesis, initiation (M00082)
* Fatty acid biosynthesis, elongation (M00083)
* Pyruvate oxidation, pyruvate => acetyl-CoA (M00307)
* beta-Oxidation (M00087)
* Phosphatidylethanolamine (PE) biosynthesis, PA => PS => PE (M00093)
* Arginine biosynthesis, ornithine => arginine (M00844)
* Siroheme biosynthesis, glutamyl-tRNA => siroheme (M00846)
* dTDP-L-Rha biosynthesis, Glc-1P => dTDP-L-Rha (M00793)
* Glycogen biosynthesis, glucose-1P => glycogen/starch (M00854)
* Lipoic acid biosynthesis, plants and bacteria, octanoyl-ACP => dihydrolipoyl-E2/H (M00881)
* Pyrimidine deoxyribonucleotide biosynthesis, UDP => dTTP (M00938)
* Proline degradation, proline => glutamate (M00970)
* Proline metabolism (M00972)
* Heme biosynthesis, bacteria, glutamyl-tRNA => coproporphyrin III => heme (M00926)
* UDP-GlcNAc biosynthesis, prokaryotes, Fru-6P => UDP-GlcNAc (M00909)
* Pyridoxal phosphate biosynthesis, R5P + glyceraldehyde-3P + glutamine => pyridoxal-P (M00916)
* UDP-MurNAc biosynthesis, Fru-6P => UDP-MurNAc (M00995)
* GDP-L-Fuc biosynthesis, GDP-Man => GDP-L-Fuc (M01016)
* Ergothioneine biosynthesis, bacteria, histidine => ergothioneine (M01062)
* Ornithine-ammonia cycle (M00978)
* Galactofuranan biosynthesis, decaprenyl phosphate + UDP-GlcNAc (+ dTDP-Rha/UDP-Galf) => GL-5 (M00888)
* Mycolic acid biosynthesis, meromycolic acid + alpha-carboxyacyl-CoA + trehalose => TMM => TDM/mAGP/GMM (M00887)
* UDP-Galf biosynthesis, UDP-Glc => UDP-Galf (M01004)
* GDP-Man biosynthesis, Fru-6P => GDP-Man (M01000)

## Related pathways
* Glycolysis / Gluconeogenesis; Citrate cycle (TCA cycle); Pentose phosphate pathway; Pentose and glucuronate interconversions; Fructose and mannose metabolism; Galactose metabolism; Ascorbate and aldarate metabolism; Fatty acid biosynthesis; Fatty acid degradation; Steroid biosynthesis; Secondary bile acid biosynthesis; Ubiquinone and other terpenoid-quinone biosynthesis; Oxidative phosphorylation; Arginine biosynthesis; Purine metabolism; Pyrimidine metabolism; Alanine, aspartate and glutamate metabolism; Glycine, serine and threonine metabolism; Monobactam biosynthesis; Cysteine and methionine metabolism; Valine, leucine and isoleucine degradation; Valine, leucine and isoleucine biosynthesis; Lysine biosynthesis; Lysine degradation; Arginine and proline metabolism; Carbapenem biosynthesis; Histidine metabolism; Tyrosine metabolism; Phenylalanine metabolism; Chlorocyclohexane and chlorobenzene degradation; Benzoate degradation; Fluorobenzoate degradation; Tryptophan metabolism; Phenylalanine, tyrosine and tryptophan biosynthesis; Novobiocin biosynthesis; beta-Alanine metabolism; Taurine and hypotaurine metabolism; Selenocompound metabolism; Cyanoamino acid metabolism; D-Amino acid metabolism; Glutathione metabolism; Starch and sucrose metabolism; Other types of O-glycan biosynthesis; Mannose type O-glycan biosynthesis; Amino sugar and nucleotide sugar metabolism; Streptomycin biosynthesis; Polyketide sugar unit biosynthesis; Acarbose and validamycin biosynthesis; O-Antigen nucleotide sugar biosynthesis; O-Antigen repeat unit biosynthesis; Exopolysaccharide biosynthesis; Peptidoglycan biosynthesis; Teichoic acid biosynthesis; Glycerolipid metabolism; Inositol phosphate metabolism; Glycerophospholipid metabolism; Ether lipid metabolism; alpha-Linolenic acid metabolism; Sphingolipid metabolism; Pyruvate metabolism; Dioxin degradation; Xylene degradation; Toluene degradation; Chloroalkane and chloroalkene degradation; Naphthalene degradation; Aminobenzoate degradation; Glyoxylate and dicarboxylate metabolism; Nitrotoluene degradation; Propanoate metabolism; Styrene degradation; Butanoate metabolism; C5-Branched dibasic acid metabolism; One carbon pool by folate; Methane metabolism; Carbon fixation by Calvin cycle; Other carbon fixation pathways; Thiamine metabolism; Riboflavin metabolism; Vitamin B6 metabolism; Nicotinate and nicotinamide metabolism; Pantothenate and CoA biosynthesis; Biotin metabolism; Lipoic acid metabolism; Folate biosynthesis; Atrazine degradation; Porphyrin metabolism; Terpenoid backbone biosynthesis; Limonene degradation; Carotenoid biosynthesis; Pinene, camphor and geraniol degradation; Nitrogen metabolism; Sulfur metabolism; Caprolactam degradation; Degradation of flavonoids; Steroid degradation; Biosynthesis of various plant secondary metabolites; Biosynthesis of unsaturated fatty acids; Biosynthesis of enediyne antibiotics
